Alternate Carbon and Nitrogen source, D Amino acids Metabolism in an organism or community that the file does not name
Subsystem of SRR9205541.asm1 (Gibbons-Lab/2021_microbiome_course_data), a genome-scale metabolic model of an organism or community that the file does not name. It holds 3 reactions and 1 gene.
The model file names no subsystems; reactions are grouped by the subsystem or pathway that their identifiers have in BiGG, VMH, KEGG or MetaCyc, so a group may be only a fragment of its pathway.

1. Cysteine racemase
   L-Cysteine ⇌ D-Cysteine  (cytosol)
   Genes: k141_64_40

2. Methionine racemase
   L-Methionine ⇌ D-Methionine  (cytosol)
   Genes: k141_64_40

3. D Amino acid dehydrogenase  D met
   FAD + H2O + D-Methionine → 2-keto-4-methylthiobutyrate + FADH2 + Ammonium  (cytosol)